Biotin metabolism in Staphylococcus aureus subsp aureus 21333
Subsystem of AGORA2 Staphylococcus aureus subsp aureus 21333, a genome-scale metabolic model of Staphylococcus aureus subsp aureus 21333, version 2.01. It holds 5 reactions and 6 genes.

- L-alanine + H+ + Pimeloyl-CoA <-> 8-Amino-7-oxononanoate + CO2 + CoA in the cytosol. 8-amino-7-oxononanoate synthase (EC 2.3.1.47), no gene assigned.
- 8-Amino-7-oxononanoate + S-Adenosyl-L-methionine <-> S-Adenosyl-4-methylthio-2-oxobutanoate + 7,8-Diaminononanoate in the cytosol. adenosylmethionine-8-amino-7-oxononanoate transaminase (EC 2.6.1.62), encoded by 904767.3.1051.peg.
- ATP + CO2 + 7,8-Diaminononanoate -> ADP + Dethiobiotin + 3 H+ + phosphate in the cytosol. dethiobiotin synthase (EC 6.3.3.3), encoded by 904767.3.1052.peg.
- S-Adenosyl-L-methionine + Dethiobiotin + Sulfur -> Biotin + 5-Deoxyadenosine + H+ + L-methionine in the cytosol. Biotin synthase (EC 2.8.1.6), encoded by 904767.3.1050.peg.
- Holocarboxylase (biotin covalent bound to Lys residue of apoC) + ATP + Bicarbonate -> ADP + Carboxybiotin-carboxyl-carrier protein + H+ + phosphate in the cytosol. biotin-carboxyl-carrier-protein:carbon-dioxide ligase (ADP-forming), encoded by SA21333_RS07840 and unknown gene and SA21333_RS15405 and SA21333_RS15400.

Genes: 904767.3.1051.peg, SA21333_RS07840, SA21333_RS15405, SA21333_RS15400, 904767.3.1050.peg, 904767.3.1052.peg